Pentose and glucuronate interconversions - Mycobacterium tuberculosis H37Ra
KEGG pathway mra00040
Organism: Mycobacterium tuberculosis H37Ra (Prokaryotes > Bacteria > Actinomycetota > Mycobacterium)
Genes are placed on KEGG's reference pathway by orthology. The organism may not use every step.
Class: Metabolism > Carbohydrate metabolism

## Reactions
* UDP-glucose <=> UDP-glucuronate. UDP-glucose + H2O + 2 NAD+ <=> UDP-glucuronate + 2 NADH + 2 H+ (R00286, EC 1.1.1.22). Catalysed by UDPglucose 6-dehydrogenase: udgA (MRA_0331).
* D-Xylulose <=> D-Xylulose 5-phosphate. ATP + D-Xylulose <=> ADP + D-Xylulose 5-phosphate (R01639, EC 2.7.1.17). Catalysed by xylulokinase: xylB (MRA_0737).
* D-Glucose 1-phosphate => UDP-glucose. UTP + D-Glucose 1-phosphate <=> Diphosphate + UDP-glucose (R00289, EC 2.7.7.9). Catalysed by UTP--glucose-1-phosphate uridylyltransferase: galU (MRA_1000).
* D-Ribulose 5-phosphate <=> D-Xylulose 5-phosphate (R01529, EC 5.1.3.1). Catalysed by ribulose-phosphate 3-epimerase: rpe (MRA_1417).
* D-Ribulose 1-phosphate <=> Glycerone phosphate + Glycolaldehyde (R12696, EC 4.1.2.17). Catalysed by L-fuculose-phosphate aldolase: fucA (MRA_0735).
